EC_HMR_wBiomass (SysBioChalmers/EnzymeConstrained_humanModels): Reactions with no subsystem (part 7 of 18)
Organism: Homo sapiens
5179 reactions.

reaction | equation | compartment | EC | gene rule | PMID
(No1) | pmet_HMR_5288 [cytosol] + 6.61376e-11 prot_B0YJ81 [peroxisome] => 175 ADP [cytosol] + 22 alanine [cytosol] + 12 arginine [cytosol] + 12 asparagine [cytosol] + 26 aspartate [cytosol] + 6 cysteine [cytosol] + 15 glutamate [cytosol] + 14 glutamine [cytosol] + 18 glycine [cytosol] + 9 histidine [cytosol] + 12 isoleucine [cytosol] + 39 leucine [cytosol] + 18 lysine [cytosol] + 8 methionine [cytosol] + 20 phenylalanine [cytosol] + 175 Pi [cytosol] + 15 proline [cytosol] + 31 serine [cytosol] + 25 threonine [cytosol] + 7 tryptophan [cytosol] + 13 tyrosine [cytosol] + 28 valine [cytosol] | several | - | - | -
(arm) | alanine + GSH => pmet_HMR_4937 | cytosol | - | - | -
(arm) | alanine + GSH => pmet_HMR_8769 | cytosol | - | - | -
(arm) | arginine + fumarate => pmet_HMR_3813 | cytosol | - | - | -
(arm) | arginine + H2O => pmet_HMR_3816 | cytosol | - | - | -
(arm) | arginine + H+ + NADPH + O2 => pmet_HMR_4190 | cytosol | - | - | -
(arm) | asparagine + H2O => pmet_HMR_4172 | cytosol | - | - | -
(reversible) (arm) | acetate + asparagine => pmet_HMR_6969_REV | cytosol | - | - | -
(arm) | aspartate + GTP + IMP => pmet_HMR_4042 | cytosol | - | - | -
(arm) | AKG + aspartate => pmet_HMR_3829 | cytosol | - | - | -
(No1) | aspartate [cytosol] + ATP [cytosol] + glutamine [cytosol] + H2O [cytosol] + 0.000163399 prot_P08243 [peroxisome] => AMP [cytosol] + asparagine [cytosol] + glutamate [cytosol] + PPi [cytosol] | several | - | - | -
(arm) | ATP + glutamate + NH3 => pmet_HMR_3890 | cytosol | - | - | -
(arm) | glutamate => pmet_HMR_4690 | cytosol | - | - | -
(arm) | 4-hydroxy-2-quinolinecarboxylic acid + glutamate + H2O => pmet_HMR_4222 | cytosol | - | - | -
(arm) | 3-sulfopyruvate + glutamate => pmet_HMR_8066 | cytosol | - | - | -
(arm) | ATP + cysteine + glutamate => pmet_HMR_4324 | cytosol | - | - | -
(reversible) (arm) | glutamate + OAA => pmet_HMR_3829_REV | cytosol | - | - | -
(reversible) (arm) | glutamate + glycine + S-[2-carboxy-1-(1H-imidazol-4-yl)ethyl]-L-cysteine => pmet_HMR_5336_REV | cytosol | - | - | -
(reversible) (arm) | glutamate + H2O + xanthurenate => pmet_HMR_4246_REV | cytosol | - | - | -
(reversible) (arm) | glutamate + phenylpyruvate => pmet_HMR_6725_REV | cytosol | - | - | -
(reversible) (arm) | glutamate + mercaptopyruvate => pmet_HMR_3912_REV | cytosol | - | - | -
(reversible) (arm) | glutamate + leukotriene D5 => pmet_HMR_2556_REV | cytosol | - | - | -
(arm) | aspartate => pmet_HMR_4174 | cytosol | - | - | -
(arm) | AKG + cysteine => pmet_HMR_3912 | cytosol | - | - | -
(arm) | ATP + cysteine + tRNA(cys) => pmet_HMR_5135 | cytosol | - | - | -
(reversible) (arm) | 2 cysteine + NADP+ => pmet_HMR_3995_REV | cytosol | - | - | -
(No1) | ATP [cytosol] + glutamine [cytosol] + H2O [cytosol] + xanthosine-5-phosphate [cytosol] + 0.000645995 prot_P49915 [peroxisome] => AMP [cytosol] + glutamate [cytosol] + GMP [cytosol] + PPi [cytosol] | several | - | - | -
(arm) | GMP + H+ + NADPH => pmet_HMR_4419 | cytosol | - | - | -
(arm) | GMP + H2O => pmet_HMR_4449 | cytosol | - | - | -
(No1) | ATP [cytosol] + glutamine [cytosol] + H2O [cytosol] + N-formyl-GAR [cytosol] + 0.00555556 prot_O15067 [peroxisome] => 5-phosphoribosylformylglycinamidine [cytosol] + ADP [cytosol] + glutamate [cytosol] + Pi [cytosol] | several | - | - | -
(No1) | 2 ATP [cytosol] + glutamine [cytosol] + H+ [cytosol] + H2O [cytosol] + HCO3- [cytosol] + 6.44496e-05 prot_P27708 [peroxisome] => 2 ADP [cytosol] + carbamoyl-phosphate [cytosol] + glutamate [cytosol] + Pi [cytosol] | several | - | - | -
(arm) | ATP + glutamine + H2O + UTP => pmet_HMR_4194 | cytosol | - | - | -
(arm) | fructose-6-phosphate + glutamine => pmet_HMR_4300 | cytosol | - | - | -
(No1) | ATP [cytosol] + deamido-NAD [cytosol] + glutamine [cytosol] + H2O [cytosol] + 9.57854e-05 prot_Q6IA69 [peroxisome] => AMP [cytosol] + glutamate [cytosol] + NAD+ [cytosol] + PPi [cytosol] | several | - | - | -
(arm) | histidine => pmet_HMR_4428 | cytosol | - | - | -
(arm) | ATP + isoleucine + tRNA(ile) => pmet_HMR_5140 | cytosol | - | - | -
(reversible) (arm) | lipoic acid + lysine => pmet_HMR_6405_REV | cytosol | - | - | -
(arm) | ATP + H2O + methionine => pmet_HMR_3875 | cytosol | - | - | -
(arm) | AKG + phenylalanine => pmet_HMR_6725 | cytosol | - | - | -
(arm) | O2 + phenylalanine => pmet_HMR_7628 | cytosol | - | - | -
(arm) | AKG + O2 + proline => pmet_HMR_4776 | cytosol | - | - | -
(arm) | serine => pmet_HMR_3883 | cytosol | - | - | -
(arm) | serine => pmet_HMR_4200 | cytosol | - | - | -
(arm) | palmitoyl-CoA + serine => pmet_HMR_0738 | cytosol | - | - | -
(arm) | threonine => pmet_HMR_4348 | cytosol | - | - | -
(arm) | O2 + tryptophan => pmet_HMR_4214 | cytosol | - | - | -
(arm) | O2 + tetrahydrobiopterin + tryptophan => pmet_HMR_4537 | cytosol | - | - | -
(arm) | AKG + tyrosine => pmet_HMR_6768 | cytosol | - | - | -
(reversible) (arm) | ATP + detyrosinated alpha-tubulin + tyrosine => pmet_HMR_9505_REV | cytosol | - | - | -
(No2) | pmet_HMR_5288 [cytosol] + 6.61376e-11 prot_Q6Y1H2 [peroxisome] => 175 ADP [cytosol] + 22 alanine [cytosol] + 12 arginine [cytosol] + 12 asparagine [cytosol] + 26 aspartate [cytosol] + 6 cysteine [cytosol] + 15 glutamate [cytosol] + 14 glutamine [cytosol] + 18 glycine [cytosol] + 9 histidine [cytosol] + 12 isoleucine [cytosol] + 39 leucine [cytosol] + 18 lysine [cytosol] + 8 methionine [cytosol] + 20 phenylalanine [cytosol] + 175 Pi [cytosol] + 15 proline [cytosol] + 31 serine [cytosol] + 25 threonine [cytosol] + 7 tryptophan [cytosol] + 13 tyrosine [cytosol] + 28 valine [cytosol] | several | - | - | -
(arm) | 234 ATP + 234 H2O + PPARA => pmet_HMR_5289 | lysosome | - | - | -
(No1) | 1.56318e-07 prot_P10619 [peroxisome] + pmet_HMR_5289 [lysosome] => 234 ADP [lysosome] + 31 alanine [lysosome] + 19 arginine [lysosome] + 19 asparagine [lysosome] + 27 aspartate [lysosome] + 19 cysteine [lysosome] + 34 glutamate [lysosome] + 16 glutamine [lysosome] + 28 glycine [lysosome] + 13 histidine [lysosome] + 29 isoleucine [lysosome] + 47 leucine [lysosome] + 33 lysine [lysosome] + 15 methionine [lysosome] + 22 phenylalanine [lysosome] + 234 Pi [lysosome] + 20 proline [lysosome] + 37 serine [lysosome] + 18 threonine [lysosome] + 14 tyrosine [lysosome] + 27 valine [lysosome] | several | - | - | -
(No2) | 2.77778e-06 prot_P08311 [peroxisome] + pmet_HMR_5289 [lysosome] => 234 ADP [lysosome] + 31 alanine [lysosome] + 19 arginine [lysosome] + 19 asparagine [lysosome] + 27 aspartate [lysosome] + 19 cysteine [lysosome] + 34 glutamate [lysosome] + 16 glutamine [lysosome] + 28 glycine [lysosome] + 13 histidine [lysosome] + 29 isoleucine [lysosome] + 47 leucine [lysosome] + 33 lysine [lysosome] + 15 methionine [lysosome] + 22 phenylalanine [lysosome] + 234 Pi [lysosome] + 20 proline [lysosome] + 37 serine [lysosome] + 18 threonine [lysosome] + 14 tyrosine [lysosome] + 27 valine [lysosome] | several | - | - | -
(No3) | 6.03865e-06 prot_Q99538 [peroxisome] + pmet_HMR_5289 [lysosome] => 234 ADP [lysosome] + 31 alanine [lysosome] + 19 arginine [lysosome] + 19 asparagine [lysosome] + 27 aspartate [lysosome] + 19 cysteine [lysosome] + 34 glutamate [lysosome] + 16 glutamine [lysosome] + 28 glycine [lysosome] + 13 histidine [lysosome] + 29 isoleucine [lysosome] + 47 leucine [lysosome] + 33 lysine [lysosome] + 15 methionine [lysosome] + 22 phenylalanine [lysosome] + 234 Pi [lysosome] + 20 proline [lysosome] + 37 serine [lysosome] + 18 threonine [lysosome] + 14 tyrosine [lysosome] + 27 valine [lysosome] | several | - | - | -
(No4) | 4.56871e-05 prot_Q9UBR2 [peroxisome] + pmet_HMR_5289 [lysosome] => 234 ADP [lysosome] + 31 alanine [lysosome] + 19 arginine [lysosome] + 19 asparagine [lysosome] + 27 aspartate [lysosome] + 19 cysteine [lysosome] + 34 glutamate [lysosome] + 16 glutamine [lysosome] + 28 glycine [lysosome] + 13 histidine [lysosome] + 29 isoleucine [lysosome] + 47 leucine [lysosome] + 33 lysine [lysosome] + 15 methionine [lysosome] + 22 phenylalanine [lysosome] + 234 Pi [lysosome] + 20 proline [lysosome] + 37 serine [lysosome] + 18 threonine [lysosome] + 14 tyrosine [lysosome] + 27 valine [lysosome] | several | - | - | -
(No5) | 0.000109794 prot_P09668 [peroxisome] + pmet_HMR_5289 [lysosome] => 234 ADP [lysosome] + 31 alanine [lysosome] + 19 arginine [lysosome] + 19 asparagine [lysosome] + 27 aspartate [lysosome] + 19 cysteine [lysosome] + 34 glutamate [lysosome] + 16 glutamine [lysosome] + 28 glycine [lysosome] + 13 histidine [lysosome] + 29 isoleucine [lysosome] + 47 leucine [lysosome] + 33 lysine [lysosome] + 15 methionine [lysosome] + 22 phenylalanine [lysosome] + 234 Pi [lysosome] + 20 proline [lysosome] + 37 serine [lysosome] + 18 threonine [lysosome] + 14 tyrosine [lysosome] + 27 valine [lysosome] | several | - | - | -
(No6) | 1.02881e-05 prot_P53634 [peroxisome] + pmet_HMR_5289 [lysosome] => 234 ADP [lysosome] + 31 alanine [lysosome] + 19 arginine [lysosome] + 19 asparagine [lysosome] + 27 aspartate [lysosome] + 19 cysteine [lysosome] + 34 glutamate [lysosome] + 16 glutamine [lysosome] + 28 glycine [lysosome] + 13 histidine [lysosome] + 29 isoleucine [lysosome] + 47 leucine [lysosome] + 33 lysine [lysosome] + 15 methionine [lysosome] + 22 phenylalanine [lysosome] + 234 Pi [lysosome] + 20 proline [lysosome] + 37 serine [lysosome] + 18 threonine [lysosome] + 14 tyrosine [lysosome] + 27 valine [lysosome] | several | - | - | -
(No7) | 8.84643e-06 prot_P07339 [peroxisome] + pmet_HMR_5289 [lysosome] => 234 ADP [lysosome] + 31 alanine [lysosome] + 19 arginine [lysosome] + 19 asparagine [lysosome] + 27 aspartate [lysosome] + 19 cysteine [lysosome] + 34 glutamate [lysosome] + 16 glutamine [lysosome] + 28 glycine [lysosome] + 13 histidine [lysosome] + 29 isoleucine [lysosome] + 47 leucine [lysosome] + 33 lysine [lysosome] + 15 methionine [lysosome] + 22 phenylalanine [lysosome] + 234 Pi [lysosome] + 20 proline [lysosome] + 37 serine [lysosome] + 18 threonine [lysosome] + 14 tyrosine [lysosome] + 27 valine [lysosome] | several | - | - | -
(No8) | 7.71605e-07 prot_O96009 [peroxisome] + pmet_HMR_5289 [lysosome] => 234 ADP [lysosome] + 31 alanine [lysosome] + 19 arginine [lysosome] + 19 asparagine [lysosome] + 27 aspartate [lysosome] + 19 cysteine [lysosome] + 34 glutamate [lysosome] + 16 glutamine [lysosome] + 28 glycine [lysosome] + 13 histidine [lysosome] + 29 isoleucine [lysosome] + 47 leucine [lysosome] + 33 lysine [lysosome] + 15 methionine [lysosome] + 22 phenylalanine [lysosome] + 234 Pi [lysosome] + 20 proline [lysosome] + 37 serine [lysosome] + 18 threonine [lysosome] + 14 tyrosine [lysosome] + 27 valine [lysosome] | several | - | - | -
(No9) | 5.55556e-06 prot_P07711 [peroxisome] + pmet_HMR_5289 [lysosome] => 234 ADP [lysosome] + 31 alanine [lysosome] + 19 arginine [lysosome] + 19 asparagine [lysosome] + 27 aspartate [lysosome] + 19 cysteine [lysosome] + 34 glutamate [lysosome] + 16 glutamine [lysosome] + 28 glycine [lysosome] + 13 histidine [lysosome] + 29 isoleucine [lysosome] + 47 leucine [lysosome] + 33 lysine [lysosome] + 15 methionine [lysosome] + 22 phenylalanine [lysosome] + 234 Pi [lysosome] + 20 proline [lysosome] + 37 serine [lysosome] + 18 threonine [lysosome] + 14 tyrosine [lysosome] + 27 valine [lysosome] | several | - | - | -
(No10) | 1.78063e-06 prot_O60911 [peroxisome] + pmet_HMR_5289 [lysosome] => 234 ADP [lysosome] + 31 alanine [lysosome] + 19 arginine [lysosome] + 19 asparagine [lysosome] + 27 aspartate [lysosome] + 19 cysteine [lysosome] + 34 glutamate [lysosome] + 16 glutamine [lysosome] + 28 glycine [lysosome] + 13 histidine [lysosome] + 29 isoleucine [lysosome] + 47 leucine [lysosome] + 33 lysine [lysosome] + 15 methionine [lysosome] + 22 phenylalanine [lysosome] + 234 Pi [lysosome] + 20 proline [lysosome] + 37 serine [lysosome] + 18 threonine [lysosome] + 14 tyrosine [lysosome] + 27 valine [lysosome] | several | - | - | -
(No11) | 3.0525e-06 prot_P43235 [peroxisome] + pmet_HMR_5289 [lysosome] => 234 ADP [lysosome] + 31 alanine [lysosome] + 19 arginine [lysosome] + 19 asparagine [lysosome] + 27 aspartate [lysosome] + 19 cysteine [lysosome] + 34 glutamate [lysosome] + 16 glutamine [lysosome] + 28 glycine [lysosome] + 13 histidine [lysosome] + 29 isoleucine [lysosome] + 47 leucine [lysosome] + 33 lysine [lysosome] + 15 methionine [lysosome] + 22 phenylalanine [lysosome] + 234 Pi [lysosome] + 20 proline [lysosome] + 37 serine [lysosome] + 18 threonine [lysosome] + 14 tyrosine [lysosome] + 27 valine [lysosome] | several | - | - | -
(No12) | 6.31313e-06 prot_P25774 [peroxisome] + pmet_HMR_5289 [lysosome] => 234 ADP [lysosome] + 31 alanine [lysosome] + 19 arginine [lysosome] + 19 asparagine [lysosome] + 27 aspartate [lysosome] + 19 cysteine [lysosome] + 34 glutamate [lysosome] + 16 glutamine [lysosome] + 28 glycine [lysosome] + 13 histidine [lysosome] + 29 isoleucine [lysosome] + 47 leucine [lysosome] + 33 lysine [lysosome] + 15 methionine [lysosome] + 22 phenylalanine [lysosome] + 234 Pi [lysosome] + 20 proline [lysosome] + 37 serine [lysosome] + 18 threonine [lysosome] + 14 tyrosine [lysosome] + 27 valine [lysosome] | several | - | - | -
(No13) | 7.63126e-07 prot_P07858 [peroxisome] + pmet_HMR_5289 [lysosome] => 234 ADP [lysosome] + 31 alanine [lysosome] + 19 arginine [lysosome] + 19 asparagine [lysosome] + 27 aspartate [lysosome] + 19 cysteine [lysosome] + 34 glutamate [lysosome] + 16 glutamine [lysosome] + 28 glycine [lysosome] + 13 histidine [lysosome] + 29 isoleucine [lysosome] + 47 leucine [lysosome] + 33 lysine [lysosome] + 15 methionine [lysosome] + 22 phenylalanine [lysosome] + 234 Pi [lysosome] + 20 proline [lysosome] + 37 serine [lysosome] + 18 threonine [lysosome] + 14 tyrosine [lysosome] + 27 valine [lysosome] | several | - | - | -
(No14) | 6.66773e-06 prot_Q5IS74 [peroxisome] + pmet_HMR_5289 [lysosome] => 234 ADP [lysosome] + 31 alanine [lysosome] + 19 arginine [lysosome] + 19 asparagine [lysosome] + 27 aspartate [lysosome] + 19 cysteine [lysosome] + 34 glutamate [lysosome] + 16 glutamine [lysosome] + 28 glycine [lysosome] + 13 histidine [lysosome] + 29 isoleucine [lysosome] + 47 leucine [lysosome] + 33 lysine [lysosome] + 15 methionine [lysosome] + 22 phenylalanine [lysosome] + 234 Pi [lysosome] + 20 proline [lysosome] + 37 serine [lysosome] + 18 threonine [lysosome] + 14 tyrosine [lysosome] + 27 valine [lysosome] | several | - | - | -
(No15) | 7.63126e-07 prot_P56202 [peroxisome] + pmet_HMR_5289 [lysosome] => 234 ADP [lysosome] + 31 alanine [lysosome] + 19 arginine [lysosome] + 19 asparagine [lysosome] + 27 aspartate [lysosome] + 19 cysteine [lysosome] + 34 glutamate [lysosome] + 16 glutamine [lysosome] + 28 glycine [lysosome] + 13 histidine [lysosome] + 29 isoleucine [lysosome] + 47 leucine [lysosome] + 33 lysine [lysosome] + 15 methionine [lysosome] + 22 phenylalanine [lysosome] + 234 Pi [lysosome] + 20 proline [lysosome] + 37 serine [lysosome] + 18 threonine [lysosome] + 14 tyrosine [lysosome] + 27 valine [lysosome] | several | - | - | -
(No16) | 9.57854e-05 prot_Q9UBX1 [peroxisome] + pmet_HMR_5289 [lysosome] => 234 ADP [lysosome] + 31 alanine [lysosome] + 19 arginine [lysosome] + 19 asparagine [lysosome] + 27 aspartate [lysosome] + 19 cysteine [lysosome] + 34 glutamate [lysosome] + 16 glutamine [lysosome] + 28 glycine [lysosome] + 13 histidine [lysosome] + 29 isoleucine [lysosome] + 47 leucine [lysosome] + 33 lysine [lysosome] + 15 methionine [lysosome] + 22 phenylalanine [lysosome] + 234 Pi [lysosome] + 20 proline [lysosome] + 37 serine [lysosome] + 18 threonine [lysosome] + 14 tyrosine [lysosome] + 27 valine [lysosome] | several | - | - | -
(No17) | 7.71605e-07 prot_P14091 [peroxisome] + pmet_HMR_5289 [lysosome] => 234 ADP [lysosome] + 31 alanine [lysosome] + 19 arginine [lysosome] + 19 asparagine [lysosome] + 27 aspartate [lysosome] + 19 cysteine [lysosome] + 34 glutamate [lysosome] + 16 glutamine [lysosome] + 28 glycine [lysosome] + 13 histidine [lysosome] + 29 isoleucine [lysosome] + 47 leucine [lysosome] + 33 lysine [lysosome] + 15 methionine [lysosome] + 22 phenylalanine [lysosome] + 234 Pi [lysosome] + 20 proline [lysosome] + 37 serine [lysosome] + 18 threonine [lysosome] + 14 tyrosine [lysosome] + 27 valine [lysosome] | several | - | - | -
(arm) | apoB48 + 2281 ATP + 2281 H2O => pmet_HMR_5290 | lysosome | - | - | -
(No1) | 1.56318e-07 prot_P10619 [peroxisome] + pmet_HMR_5290 [lysosome] => 2281 ADP [lysosome] + 276 alanine [lysosome] + 150 arginine [lysosome] + 245 asparagine [lysosome] + 234 aspartate [lysosome] + 24 cysteine [lysosome] + 297 glutamate [lysosome] + 231 glutamine [lysosome] + 207 glycine [lysosome] + 114 histidine [lysosome] + 287 isoleucine [lysosome] + 536 leucine [lysosome] + 356 lysine [lysosome] + 79 methionine [lysosome] + 224 phenylalanine [lysosome] + 2281 Pi [lysosome] + 171 proline [lysosome] + 393 serine [lysosome] + 299 threonine [lysosome] + 37 tryptophan [lysosome] + 153 tyrosine [lysosome] + 250 valine [lysosome] | several | - | - | -
(No2) | 2.77778e-06 prot_P08311 [peroxisome] + pmet_HMR_5290 [lysosome] => 2281 ADP [lysosome] + 276 alanine [lysosome] + 150 arginine [lysosome] + 245 asparagine [lysosome] + 234 aspartate [lysosome] + 24 cysteine [lysosome] + 297 glutamate [lysosome] + 231 glutamine [lysosome] + 207 glycine [lysosome] + 114 histidine [lysosome] + 287 isoleucine [lysosome] + 536 leucine [lysosome] + 356 lysine [lysosome] + 79 methionine [lysosome] + 224 phenylalanine [lysosome] + 2281 Pi [lysosome] + 171 proline [lysosome] + 393 serine [lysosome] + 299 threonine [lysosome] + 37 tryptophan [lysosome] + 153 tyrosine [lysosome] + 250 valine [lysosome] | several | - | - | -
(No3) | 6.03865e-06 prot_Q99538 [peroxisome] + pmet_HMR_5290 [lysosome] => 2281 ADP [lysosome] + 276 alanine [lysosome] + 150 arginine [lysosome] + 245 asparagine [lysosome] + 234 aspartate [lysosome] + 24 cysteine [lysosome] + 297 glutamate [lysosome] + 231 glutamine [lysosome] + 207 glycine [lysosome] + 114 histidine [lysosome] + 287 isoleucine [lysosome] + 536 leucine [lysosome] + 356 lysine [lysosome] + 79 methionine [lysosome] + 224 phenylalanine [lysosome] + 2281 Pi [lysosome] + 171 proline [lysosome] + 393 serine [lysosome] + 299 threonine [lysosome] + 37 tryptophan [lysosome] + 153 tyrosine [lysosome] + 250 valine [lysosome] | several | - | - | -
(No4) | 4.56871e-05 prot_Q9UBR2 [peroxisome] + pmet_HMR_5290 [lysosome] => 2281 ADP [lysosome] + 276 alanine [lysosome] + 150 arginine [lysosome] + 245 asparagine [lysosome] + 234 aspartate [lysosome] + 24 cysteine [lysosome] + 297 glutamate [lysosome] + 231 glutamine [lysosome] + 207 glycine [lysosome] + 114 histidine [lysosome] + 287 isoleucine [lysosome] + 536 leucine [lysosome] + 356 lysine [lysosome] + 79 methionine [lysosome] + 224 phenylalanine [lysosome] + 2281 Pi [lysosome] + 171 proline [lysosome] + 393 serine [lysosome] + 299 threonine [lysosome] + 37 tryptophan [lysosome] + 153 tyrosine [lysosome] + 250 valine [lysosome] | several | - | - | -
(No5) | 0.000109794 prot_P09668 [peroxisome] + pmet_HMR_5290 [lysosome] => 2281 ADP [lysosome] + 276 alanine [lysosome] + 150 arginine [lysosome] + 245 asparagine [lysosome] + 234 aspartate [lysosome] + 24 cysteine [lysosome] + 297 glutamate [lysosome] + 231 glutamine [lysosome] + 207 glycine [lysosome] + 114 histidine [lysosome] + 287 isoleucine [lysosome] + 536 leucine [lysosome] + 356 lysine [lysosome] + 79 methionine [lysosome] + 224 phenylalanine [lysosome] + 2281 Pi [lysosome] + 171 proline [lysosome] + 393 serine [lysosome] + 299 threonine [lysosome] + 37 tryptophan [lysosome] + 153 tyrosine [lysosome] + 250 valine [lysosome] | several | - | - | -
(No6) | 1.02881e-05 prot_P53634 [peroxisome] + pmet_HMR_5290 [lysosome] => 2281 ADP [lysosome] + 276 alanine [lysosome] + 150 arginine [lysosome] + 245 asparagine [lysosome] + 234 aspartate [lysosome] + 24 cysteine [lysosome] + 297 glutamate [lysosome] + 231 glutamine [lysosome] + 207 glycine [lysosome] + 114 histidine [lysosome] + 287 isoleucine [lysosome] + 536 leucine [lysosome] + 356 lysine [lysosome] + 79 methionine [lysosome] + 224 phenylalanine [lysosome] + 2281 Pi [lysosome] + 171 proline [lysosome] + 393 serine [lysosome] + 299 threonine [lysosome] + 37 tryptophan [lysosome] + 153 tyrosine [lysosome] + 250 valine [lysosome] | several | - | - | -
(No7) | 8.84643e-06 prot_P07339 [peroxisome] + pmet_HMR_5290 [lysosome] => 2281 ADP [lysosome] + 276 alanine [lysosome] + 150 arginine [lysosome] + 245 asparagine [lysosome] + 234 aspartate [lysosome] + 24 cysteine [lysosome] + 297 glutamate [lysosome] + 231 glutamine [lysosome] + 207 glycine [lysosome] + 114 histidine [lysosome] + 287 isoleucine [lysosome] + 536 leucine [lysosome] + 356 lysine [lysosome] + 79 methionine [lysosome] + 224 phenylalanine [lysosome] + 2281 Pi [lysosome] + 171 proline [lysosome] + 393 serine [lysosome] + 299 threonine [lysosome] + 37 tryptophan [lysosome] + 153 tyrosine [lysosome] + 250 valine [lysosome] | several | - | - | -
(No8) | 7.71605e-07 prot_O96009 [peroxisome] + pmet_HMR_5290 [lysosome] => 2281 ADP [lysosome] + 276 alanine [lysosome] + 150 arginine [lysosome] + 245 asparagine [lysosome] + 234 aspartate [lysosome] + 24 cysteine [lysosome] + 297 glutamate [lysosome] + 231 glutamine [lysosome] + 207 glycine [lysosome] + 114 histidine [lysosome] + 287 isoleucine [lysosome] + 536 leucine [lysosome] + 356 lysine [lysosome] + 79 methionine [lysosome] + 224 phenylalanine [lysosome] + 2281 Pi [lysosome] + 171 proline [lysosome] + 393 serine [lysosome] + 299 threonine [lysosome] + 37 tryptophan [lysosome] + 153 tyrosine [lysosome] + 250 valine [lysosome] | several | - | - | -
(No9) | 5.55556e-06 prot_P07711 [peroxisome] + pmet_HMR_5290 [lysosome] => 2281 ADP [lysosome] + 276 alanine [lysosome] + 150 arginine [lysosome] + 245 asparagine [lysosome] + 234 aspartate [lysosome] + 24 cysteine [lysosome] + 297 glutamate [lysosome] + 231 glutamine [lysosome] + 207 glycine [lysosome] + 114 histidine [lysosome] + 287 isoleucine [lysosome] + 536 leucine [lysosome] + 356 lysine [lysosome] + 79 methionine [lysosome] + 224 phenylalanine [lysosome] + 2281 Pi [lysosome] + 171 proline [lysosome] + 393 serine [lysosome] + 299 threonine [lysosome] + 37 tryptophan [lysosome] + 153 tyrosine [lysosome] + 250 valine [lysosome] | several | - | - | -
(No10) | 1.78063e-06 prot_O60911 [peroxisome] + pmet_HMR_5290 [lysosome] => 2281 ADP [lysosome] + 276 alanine [lysosome] + 150 arginine [lysosome] + 245 asparagine [lysosome] + 234 aspartate [lysosome] + 24 cysteine [lysosome] + 297 glutamate [lysosome] + 231 glutamine [lysosome] + 207 glycine [lysosome] + 114 histidine [lysosome] + 287 isoleucine [lysosome] + 536 leucine [lysosome] + 356 lysine [lysosome] + 79 methionine [lysosome] + 224 phenylalanine [lysosome] + 2281 Pi [lysosome] + 171 proline [lysosome] + 393 serine [lysosome] + 299 threonine [lysosome] + 37 tryptophan [lysosome] + 153 tyrosine [lysosome] + 250 valine [lysosome] | several | - | - | -
(No11) | 3.0525e-06 prot_P43235 [peroxisome] + pmet_HMR_5290 [lysosome] => 2281 ADP [lysosome] + 276 alanine [lysosome] + 150 arginine [lysosome] + 245 asparagine [lysosome] + 234 aspartate [lysosome] + 24 cysteine [lysosome] + 297 glutamate [lysosome] + 231 glutamine [lysosome] + 207 glycine [lysosome] + 114 histidine [lysosome] + 287 isoleucine [lysosome] + 536 leucine [lysosome] + 356 lysine [lysosome] + 79 methionine [lysosome] + 224 phenylalanine [lysosome] + 2281 Pi [lysosome] + 171 proline [lysosome] + 393 serine [lysosome] + 299 threonine [lysosome] + 37 tryptophan [lysosome] + 153 tyrosine [lysosome] + 250 valine [lysosome] | several | - | - | -
(No12) | 6.31313e-06 prot_P25774 [peroxisome] + pmet_HMR_5290 [lysosome] => 2281 ADP [lysosome] + 276 alanine [lysosome] + 150 arginine [lysosome] + 245 asparagine [lysosome] + 234 aspartate [lysosome] + 24 cysteine [lysosome] + 297 glutamate [lysosome] + 231 glutamine [lysosome] + 207 glycine [lysosome] + 114 histidine [lysosome] + 287 isoleucine [lysosome] + 536 leucine [lysosome] + 356 lysine [lysosome] + 79 methionine [lysosome] + 224 phenylalanine [lysosome] + 2281 Pi [lysosome] + 171 proline [lysosome] + 393 serine [lysosome] + 299 threonine [lysosome] + 37 tryptophan [lysosome] + 153 tyrosine [lysosome] + 250 valine [lysosome] | several | - | - | -
(No13) | 7.63126e-07 prot_P07858 [peroxisome] + pmet_HMR_5290 [lysosome] => 2281 ADP [lysosome] + 276 alanine [lysosome] + 150 arginine [lysosome] + 245 asparagine [lysosome] + 234 aspartate [lysosome] + 24 cysteine [lysosome] + 297 glutamate [lysosome] + 231 glutamine [lysosome] + 207 glycine [lysosome] + 114 histidine [lysosome] + 287 isoleucine [lysosome] + 536 leucine [lysosome] + 356 lysine [lysosome] + 79 methionine [lysosome] + 224 phenylalanine [lysosome] + 2281 Pi [lysosome] + 171 proline [lysosome] + 393 serine [lysosome] + 299 threonine [lysosome] + 37 tryptophan [lysosome] + 153 tyrosine [lysosome] + 250 valine [lysosome] | several | - | - | -
(No14) | 6.66773e-06 prot_Q5IS74 [peroxisome] + pmet_HMR_5290 [lysosome] => 2281 ADP [lysosome] + 276 alanine [lysosome] + 150 arginine [lysosome] + 245 asparagine [lysosome] + 234 aspartate [lysosome] + 24 cysteine [lysosome] + 297 glutamate [lysosome] + 231 glutamine [lysosome] + 207 glycine [lysosome] + 114 histidine [lysosome] + 287 isoleucine [lysosome] + 536 leucine [lysosome] + 356 lysine [lysosome] + 79 methionine [lysosome] + 224 phenylalanine [lysosome] + 2281 Pi [lysosome] + 171 proline [lysosome] + 393 serine [lysosome] + 299 threonine [lysosome] + 37 tryptophan [lysosome] + 153 tyrosine [lysosome] + 250 valine [lysosome] | several | - | - | -
(No15) | 7.63126e-07 prot_P56202 [peroxisome] + pmet_HMR_5290 [lysosome] => 2281 ADP [lysosome] + 276 alanine [lysosome] + 150 arginine [lysosome] + 245 asparagine [lysosome] + 234 aspartate [lysosome] + 24 cysteine [lysosome] + 297 glutamate [lysosome] + 231 glutamine [lysosome] + 207 glycine [lysosome] + 114 histidine [lysosome] + 287 isoleucine [lysosome] + 536 leucine [lysosome] + 356 lysine [lysosome] + 79 methionine [lysosome] + 224 phenylalanine [lysosome] + 2281 Pi [lysosome] + 171 proline [lysosome] + 393 serine [lysosome] + 299 threonine [lysosome] + 37 tryptophan [lysosome] + 153 tyrosine [lysosome] + 250 valine [lysosome] | several | - | - | -
(No16) | 9.57854e-05 prot_Q9UBX1 [peroxisome] + pmet_HMR_5290 [lysosome] => 2281 ADP [lysosome] + 276 alanine [lysosome] + 150 arginine [lysosome] + 245 asparagine [lysosome] + 234 aspartate [lysosome] + 24 cysteine [lysosome] + 297 glutamate [lysosome] + 231 glutamine [lysosome] + 207 glycine [lysosome] + 114 histidine [lysosome] + 287 isoleucine [lysosome] + 536 leucine [lysosome] + 356 lysine [lysosome] + 79 methionine [lysosome] + 224 phenylalanine [lysosome] + 2281 Pi [lysosome] + 171 proline [lysosome] + 393 serine [lysosome] + 299 threonine [lysosome] + 37 tryptophan [lysosome] + 153 tyrosine [lysosome] + 250 valine [lysosome] | several | - | - | -
(No17) | 7.71605e-07 prot_P14091 [peroxisome] + pmet_HMR_5290 [lysosome] => 2281 ADP [lysosome] + 276 alanine [lysosome] + 150 arginine [lysosome] + 245 asparagine [lysosome] + 234 aspartate [lysosome] + 24 cysteine [lysosome] + 297 glutamate [lysosome] + 231 glutamine [lysosome] + 207 glycine [lysosome] + 114 histidine [lysosome] + 287 isoleucine [lysosome] + 536 leucine [lysosome] + 356 lysine [lysosome] + 79 methionine [lysosome] + 224 phenylalanine [lysosome] + 2281 Pi [lysosome] + 171 proline [lysosome] + 393 serine [lysosome] + 299 threonine [lysosome] + 37 tryptophan [lysosome] + 153 tyrosine [lysosome] + 250 valine [lysosome] | several | - | - | -
(arm) | CO2 + H2O => pmet_HMR_5407 | extracellular | - | - | -
(arm) | H2O + PAPS => pmet_HMR_4187 | cytosol | - | - | -
(arm) | dimethylglycine + SAH => pmet_HMR_4701 | cytosol | - | - | -
(arm) | H+ + SAM => pmet_HMR_4842 | cytosol | - | - | -
(arm) | CoA + GTP + itaconate => pmet_HMR_8662 | mitochondria | - | - | -
(arm) | ADP + itaconyl-CoA + Pi => pmet_HMR_8663 | mitochondria | - | - | -
(arm) | ADP + mesaconyl-CoA + Pi => pmet_HMR_8667 | mitochondria | - | - | -
(arm) | CoA + GTP + mesaconate => pmet_HMR_8668 | mitochondria | - | - | -
(arm) | isocitrate + NADP+ => pmet_HMR_0710 | cytosol | - | - | -
(arm) | acetoacetate + succinyl-CoA => pmet_HMR_3787 | mitochondria | - | - | -
(arm) | isocitrate + NAD+ => pmet_HMR_3957 | mitochondria | - | - | -
(arm) | isocitrate + NADP+ => pmet_HMR_3958 | mitochondria | - | - | -
(arm) | oxalosuccinate => pmet_HMR_4111 | cytosol | - | - | -
(arm) | oxalosuccinate => pmet_HMR_4112 | mitochondria | - | - | -
(arm) | H+ + NADH + OAA => pmet_HMR_4139 | cytosol | - | - | -
(arm) | CoA + GTP + succinate => pmet_HMR_4147 | mitochondria | - | - | -
(arm) | ADP + Pi + succinyl-CoA => pmet_HMR_4152 | mitochondria | - | - | -
(arm) | AKG + thiamin-PP => pmet_HMR_4209 | mitochondria | - | - | -
(arm) | citrate => pmet_HMR_4454 | cytosol | - | - | -
(arm) | citrate => pmet_HMR_4456 | mitochondria | - | - | -
(arm) | cis-aconitate + H2O => pmet_HMR_4458 | mitochondria | - | - | -
(arm) | H+ + NADPH + oxalosuccinate => pmet_HMR_4585 | cytosol | - | - | -
(arm) | H+ + NADPH + oxalosuccinate => pmet_HMR_4586 | mitochondria | - | - | -
(arm) | H+ + NADH + oxalosuccinate => pmet_HMR_4588 | mitochondria | - | - | -
(arm) | cis-aconitate + H2O => pmet_HMR_4589 | mitochondria | - | - | -
(arm) | fumarate + ubiquinol => pmet_HMR_4652 | mitochondria | - | - | -
(arm) | AKG + CoA + NAD+ => pmet_HMR_5297 | mitochondria | - | - | -
(arm) | AKG + lipoamide => pmet_HMR_6411 | mitochondria | - | - | -
(arm) | 3-carboxy-1-hydroxypropyl-ThPP + lipoamide => pmet_HMR_6413 | mitochondria | - | - | -
(arm) | glycolate + O2 => pmet_HMR_7706 | peroxisome | - | - | -
(No1) | 8.90313e-06 prot_Q9UJM8 + pmet_HMR_7706 => glyoxalate + H2O2 | peroxisome | - | - | -
(No2) | 8.90313e-06 prot_Q9NYQ3 + pmet_HMR_7706 => glyoxalate + H2O2 | peroxisome | - | - | -
(arm) | FADH2 + fumarate => pmet_HMR_8743 | mitochondria | - | - | -
(arm) | D-xylulose-1-phosphate => pmet_HMR_8773 | cytosol | - | - | -
(arm) | glycolaldehyde + H2O + NAD+ => pmet_HMR_8775 | cytosol | - | - | -
(arm) | glycolaldehyde + H2O + NAD+ => pmet_HMR_8778 | mitochondria | - | - | -
(arm) | glyoxalate + H2O + NAD+ => pmet_HMR_8780 | cytosol | - | - | -
(arm) | H2O + PPi => pmet_HMR_3975 | endoplasmic reticulum | - | - | -
(arm) | H2O + PPi => pmet_HMR_3977 | cytosol | - | - | -
(arm) | H2O + PPi => pmet_HMR_3979 | peroxisome | - | - | -
(No1) | 4.62963e-06 prot_Q9H008 + pmet_HMR_3979 => 2 Pi | peroxisome | - | - | -
(No2) | 4.62963e-06 prot_Q9H2U2 + pmet_HMR_3979 => 2 Pi | peroxisome | - | - | -
(No3) | 4.62963e-06 prot_Q86TP1 + pmet_HMR_3979 => 2 Pi | peroxisome | - | - | -
(No4) | 4.62963e-06 prot_Q15181 + pmet_HMR_3979 => 2 Pi | peroxisome | - | - | -
(arm) | FADH2 + ubiquinone => pmet_HMR_6911 | mitochondria | - | - | -
(arm) | H2O + PPi => pmet_HMR_6912 | mitochondria | - | - | -
(arm) | 4 ferrocytochrome C + 8 H+ + O2 => pmet_HMR_6914 | mitochondria | - | - | -
(arm) | 2 ferricytochrome C + 2 H+ + ubiquinol => pmet_HMR_6918 | mitochondria | - | - | -
(arm) | 5 H+ + NADH + ubiquinone => pmet_HMR_6921 | mitochondria | - | - | -
(arm) | 2 H+ + 2 O2- => pmet_HMR_3960 | cytosol | - | - | -
(No1) | 2 H+ + 2 O2- + 1.38889e-08 prot_P00441 => H2O2 + O2 | peroxisome | - | - | -
(arm) | AMP + butyryl-CoA + PPi => pmet_HMR_0156 | cytosol | - | - | -
(arm) | AMP + pentanoyl-CoA + PPi => pmet_HMR_0165 | cytosol | - | - | -
(arm) | AMP + hexanoyl-CoA + PPi => pmet_HMR_0168 | cytosol | - | - | -
(arm) | AMP + heptanoyl-CoA + PPi => pmet_HMR_0171 | cytosol | - | - | -
(arm) | AMP + octanoyl-CoA + PPi => pmet_HMR_0174 | cytosol | - | - | -
(arm) | AMP + nonanoyl-CoA + PPi => pmet_HMR_0177 | cytosol | - | - | -
(arm) | AMP + decanoyl-CoA + PPi => pmet_HMR_0180 | cytosol | - | - | -
(arm) | AMP + PPi + undecanoyl-CoA => pmet_HMR_0184 | cytosol | - | - | -
(arm) | AMP + lauroyl-CoA + PPi => pmet_HMR_0188 | cytosol | - | - | -
(arm) | AMP + PPi + tridecanoyl-CoA => pmet_HMR_0192 | cytosol | - | - | -
(arm) | AMP + myristoyl-CoA + PPi => pmet_HMR_0196 | cytosol | - | - | -
(arm) | (9E)-tetradecenoic acid + ATP + CoA => pmet_HMR_0200 | cytosol | - | - | -
(arm) | (7Z)-tetradecenoic acid + ATP + CoA => pmet_HMR_0204 | cytosol | - | - | -
(arm) | 5-tetradecenoyl-CoA + AMP + PPi => pmet_HMR_0209 | cytosol | - | - | -
(arm) | AMP + pentadecanoyl-CoA + PPi => pmet_HMR_0213 | cytosol | - | - | -
(arm) | AMP + palmitoyl-CoA + PPi => pmet_HMR_0217 | cytosol | - | - | -
(arm) | AMP + palmitoleoyl-CoA + PPi => pmet_HMR_0226 | cytosol | - | - | -
(arm) | 7-hexadecenoyl-CoA + AMP + PPi => pmet_HMR_0233 | cytosol | - | - | -
(arm) | AMP + heptadecanoyl-CoA + PPi => pmet_HMR_0237 | cytosol | - | - | -
(arm) | (10Z)-heptadecenoic acid + ATP + CoA => pmet_HMR_0241 | cytosol | - | - | -
(arm) | 9-heptadecenoyl-CoA + AMP + PPi => pmet_HMR_0245 | cytosol | - | - | -
(arm) | AMP + PPi + stearoyl-CoA => pmet_HMR_0249 | cytosol | - | - | -
(arm) | (13Z)-octadecenoic acid + ATP + CoA => pmet_HMR_0255 | cytosol | - | - | -
(arm) | AMP + cis-vaccenoyl-CoA + PPi => pmet_HMR_0259 | cytosol | - | - | -
(arm) | ATP + CoA + oleate => pmet_HMR_0263 | cytosol | - | - | -
(arm) | (9E)-octadecenoyl-CoA + AMP + PPi => pmet_HMR_0267 | cytosol | - | - | -
(arm) | (13Z)-octadecenoyl-CoA + AMP + PPi => pmet_HMR_0271 | cytosol | - | - | -
(arm) | (6Z,9Z)-octadecadienoic acid + ATP + CoA => pmet_HMR_0275 | cytosol | - | - | -
(arm) | AMP + nonadecanoyl-CoA + PPi => pmet_HMR_0279 | cytosol | - | - | -
(arm) | AMP + eicosanoyl-CoA + PPi => pmet_HMR_0283 | cytosol | - | - | -
(arm) | (13Z)-eicosenoic acid + ATP + CoA => pmet_HMR_0289 | cytosol | - | - | -
(arm) | (11Z)-eicosenoyl-CoA + AMP + PPi => pmet_HMR_0293 | cytosol | - | - | -
(arm) | 9-eicosenoic acid + ATP + CoA => pmet_HMR_0297 | cytosol | - | - | -
(arm) | (8Z,11Z)-eicosadienoyl-CoA + AMP + PPi => pmet_HMR_0301 | cytosol | - | - | -
(arm) | (5Z,8Z,11Z)-eicosatrienoyl-CoA + AMP + PPi => pmet_HMR_0305 | cytosol | - | - | -
(arm) | AMP + heneicosanoyl-CoA + PPi => pmet_HMR_0309 | cytosol | - | - | -
(arm) | AMP + docosanoyl-CoA + PPi => pmet_HMR_0313 | cytosol | - | - | -
(arm) | (13Z)-docosenoyl-CoA + AMP + PPi => pmet_HMR_0319 | cytosol | - | - | -
(arm) | (11Z)-docosenoyl-CoA + AMP + PPi => pmet_HMR_0323 | cytosol | - | - | -
(arm) | AMP + PPi + tricosanoyl-CoA => pmet_HMR_0327 | cytosol | - | - | -
(arm) | AMP + PPi + tetracosanoyl-CoA => pmet_HMR_0331 | cytosol | - | - | -
(arm) | (15Z)-tetracosenoyl-CoA + AMP + PPi => pmet_HMR_0337 | cytosol | - | - | -
(arm) | AMP + hexacosanoyl-CoA + PPi => pmet_HMR_0341 | cytosol | - | - | -
(arm) | AMP + hexacosenoyl-CoA + PPi => pmet_HMR_0345 | cytosol | - | - | -
(arm) | AMP + linolenoyl-CoA + PPi => pmet_HMR_0349 | cytosol | - | - | -
(arm) | (6Z,9Z,12Z,15Z)-octadecatetraenoyl-CoA + AMP + PPi => pmet_HMR_0353 | cytosol | - | - | -
(arm) | (8Z,11Z,14Z,17Z)-eicosatetraenoyl-CoA + AMP + PPi => pmet_HMR_0357 | cytosol | - | - | -
(arm) | (5Z,8Z,11Z,14Z,17Z)-eicosapentaenoyl-CoA + AMP + PPi => pmet_HMR_0361 | cytosol | - | - | -
(arm) | (7Z,10Z,13Z,16Z,19Z)-docosapentaenoyl-CoA + AMP + PPi => pmet_HMR_0365 | cytosol | - | - | -
(arm) | (9Z,12Z,15Z,18Z,21Z)-TPA + ATP + CoA => pmet_HMR_0369 | cytosol | - | - | -
(arm) | (6Z,9Z,12Z,15Z,18Z,21Z)-THA + ATP + CoA => pmet_HMR_0373 | cytosol | - | - | -
(arm) | (4Z,7Z,10Z,13Z,16Z,19Z)-docosahexaenoyl-CoA + AMP + PPi => pmet_HMR_0377 | cytosol | - | - | -
(arm) | (11Z,14Z,17Z)-eicosatrienoic acid + ATP + CoA => pmet_HMR_0381 | cytosol | - | - | -
(arm) | 13,16,19-docosatrienoic acid + ATP + CoA => pmet_HMR_0385 | cytosol | - | - | -
(arm) | 10,13,16,19-docosatetraenoic acid + ATP + CoA => pmet_HMR_0389 | cytosol | - | - | -
(arm) | 12,15,18,21-tetracosatetraenoic acid + ATP + CoA => pmet_HMR_0393 | cytosol | - | - | -
(arm) | AMP + linoleoyl-CoA + PPi => pmet_HMR_0397 | cytosol | - | - | -
(arm) | AMP + gamma-linolenoyl-CoA + PPi => pmet_HMR_0401 | cytosol | - | - | -
(arm) | AMP + dihomo-gamma-linolenoyl-CoA + PPi => pmet_HMR_0405 | cytosol | - | - | -
(arm) | AMP + arachidonyl-CoA + PPi => pmet_HMR_0409 | cytosol | - | - | -
(arm) | (7Z,10Z,13Z,16Z)-docosatetraenoyl-CoA + AMP + PPi => pmet_HMR_0413 | cytosol | - | - | -
(arm) | (9Z,12Z,15Z,18Z)-TTA + ATP + CoA => pmet_HMR_0417 | cytosol | - | - | -
(arm) | (6Z,9Z,12Z,15Z,18Z)-TPA + ATP + CoA => pmet_HMR_0421 | cytosol | - | - | -